# Biosynthesis of secondary metabolites - Aspergillus clavatus (part 3 of 3)
KEGG pathway act01110
Organism: Aspergillus clavatus (Eukaryotes > Fungi > Ascomycetes > Eurotiomycetes)
Derived from the reference map by orthology, which does not show that the pathway is active here.

Further reactions:
- N-Methylputrescine <=> 1-Methylpyrrolinium. N-Methylputrescine + Oxygen + H+ <=> 1-Methylpyrrolinium + Hydrogen peroxide + Ammonia (R04027, EC 1.4.3.21). Catalysed by primary-amine oxidase: ACLA_005880, ACLA_010630, ACLA_042070, ACLA_063240.
- S-Adenosylmethioninamine + Putrescine <=> Spermidine. S-Adenosylmethioninamine + Putrescine <=> 5'-Methylthioadenosine + Spermidine (R01920, EC 2.5.1.16). Catalysed by spermidine synthase: ACLA_021940.
- sn-Glycerol 3-phosphate <=> Glycerone phosphate. sn-Glycerol 3-phosphate + NAD+ <=> Glycerone phosphate + NADH + H+ (R00842, EC 1.1.1.8). Catalysed by glycerol-3-phosphate dehydrogenase (NAD+): ACLA_032280, ACLA_080090.
- sn-Glycerol 3-phosphate <=> Glycerone phosphate. sn-Glycerol 3-phosphate + FAD <=> Glycerone phosphate + FADH2 (R00848, EC 1.1.5.3). Catalysed by glycerol-3-phosphate dehydrogenase: ACLA_026750.
- sn-Glycerol 3-phosphate <=> 1-Acyl-sn-glycerol 3-phosphate. sn-Glycerol 3-phosphate + Acyl-CoA <=> 1-Acyl-sn-glycerol 3-phosphate + CoA (R00851, EC 2.3.1.15). Catalysed by glycerol-3-phosphate O-acyltransferase / dihydroxyacetone phosphate acyltransferase: ACLA_050450.
- D-Ribulose 5-phosphate <=> D-Xylulose 5-phosphate (R01529, EC 5.1.3.1). Catalysed by ribulose-phosphate 3-epimerase: ACLA_074170.
- 4-Hydroxy-3-polyprenylbenzoate <=> 3,4-Dihydroxy-5-polyprenylbenzoate. 4-Hydroxy-3-polyprenylbenzoate + 2 Reduced [2Fe-2S] ferredoxin + Oxygen + 2 H+ <=> 3,4-Dihydroxy-5-polyprenylbenzoate + 2 Oxidized [2Fe-2S] ferredoxin + H2O (R08770, EC 1.14.15.45). Catalysed by 4-hydroxy-3-polyprenylbenzoate 5-hydroxylase / 2-methoxy-6-polyprenylphenol 4-hydroxylase: ACLA_051920.
- 3,4-Dihydroxy-5-polyprenylbenzoate <=> 3-Methoxy-4-hydroxy-5-polyprenylbenzoate. 3,4-Dihydroxy-5-polyprenylbenzoate + S-Adenosyl-L-methionine <=> 3-Methoxy-4-hydroxy-5-polyprenylbenzoate + S-Adenosyl-L-homocysteine (R08771, EC 2.1.1.114). Catalysed by polyprenyldihydroxybenzoate methyltransferase / 3-demethylubiquinol 3-O-methyltransferase: ACLA_049570.
- 3-Methoxy-4-hydroxy-5-polyprenylbenzoate <=> 2-Polyprenyl-6-methoxyphenol. 3-Methoxy-4-hydroxy-5-polyprenylbenzoate <=> 2-Polyprenyl-6-methoxyphenol + CO2 (R08772, EC 4.1.1.130). Catalysed by 4-hydroxy-3-methoxy-5-polyprenylbenzoate decarboxylase: ACLA_034360.
- 2-Polyprenyl-6-methoxyphenol <=> 2-Polyprenyl-6-methoxy-1,4-benzoquinone. 2-Polyprenyl-6-methoxyphenol + Oxygen <=> 2-Polyprenyl-6-methoxy-1,4-benzoquinone + H2O (R08773, EC 1.14.13.-). Catalysed by 4-hydroxy-3-polyprenylbenzoate 5-hydroxylase / 2-methoxy-6-polyprenylphenol 4-hydroxylase: ACLA_051920.
- 2-Polyprenyl-6-methoxy-1,4-benzoquinone <=> 2-Polyprenyl-3-methyl-6-methoxy-1,4-benzoquinone. 2-Polyprenyl-6-methoxy-1,4-benzoquinone + S-Adenosyl-L-methionine <=> 2-Polyprenyl-3-methyl-6-methoxy-1,4-benzoquinone + S-Adenosyl-L-homocysteine (R08774). Catalysed by 2-methoxy-6-polyprenyl-1,4-benzoquinol methylase: ACLA_083560.
- 2-Polyprenyl-3-methyl-5-hydroxy-6-methoxy-1,4-benzoquinone <=> Ubiquinone. 2-Polyprenyl-3-methyl-5-hydroxy-6-methoxy-1,4-benzoquinone + S-Adenosyl-L-methionine <=> Ubiquinone + S-Adenosyl-L-homocysteine (R08781, EC 2.1.1.64). Catalysed by polyprenyldihydroxybenzoate methyltransferase / 3-demethylubiquinol 3-O-methyltransferase: ACLA_049570.
- 2-Polyprenyl-3-methyl-6-methoxy-1,4-benzoquinone <=> 2-Polyprenyl-3-methyl-5-hydroxy-6-methoxy-1,4-benzoquinone. 2-Polyprenyl-3-methyl-6-methoxy-1,4-benzoquinone + NADH + Oxygen <=> 2-Polyprenyl-3-methyl-5-hydroxy-6-methoxy-1,4-benzoquinone + NAD+ + H2O (R13408, EC 1.14.13.253). Catalysed by 3-demethoxyubiquinone 3-hydroxylase (NADH): ACLA_092970.
- D-Fructose 6-phosphate <=> D-Fructose 1,6-bisphosphate. ATP + D-Fructose 6-phosphate <=> ADP + D-Fructose 1,6-bisphosphate (R00756, EC 2.7.1.11). Catalysed by 6-phosphofructokinase 1: ACLA_078110.
- D-Fructose 1,6-bisphosphate <=> Glycerone phosphate + D-Glyceraldehyde 3-phosphate (R01068, EC 4.1.2.13). Catalysed by fructose-bisphosphate aldolase, class II: ACLA_013360, ACLA_039570.
- D-Glyceraldehyde 3-phosphate <=> Glycerone phosphate (R01015, EC 5.3.1.1). Catalysed by triosephosphate isomerase (TIM): ACLA_016430, ACLA_069990.
- D-Glyceraldehyde 3-phosphate <=> 3-Phospho-D-glyceroyl phosphate. D-Glyceraldehyde 3-phosphate + Orthophosphate + NAD+ <=> 3-Phospho-D-glyceroyl phosphate + NADH + H+ (R01061, EC 1.2.1.12). Catalysed by glyceraldehyde 3-phosphate dehydrogenase (phosphorylating): ACLA_003290, ACLA_004210, ACLA_043170, ACLA_064170.
- D-Glyceraldehyde 3-phosphate + D-Fructose 6-phosphate <=> D-Erythrose 4-phosphate + D-Xylulose 5-phosphate. D-Fructose 6-phosphate + D-Glyceraldehyde 3-phosphate <=> D-Erythrose 4-phosphate + D-Xylulose 5-phosphate (R01067, EC 2.2.1.1). Catalysed by transketolase: ACLA_021930.
- D-Glyceraldehyde 3-phosphate + Sedoheptulose 7-phosphate <=> D-Xylulose 5-phosphate + D-Ribose 5-phosphate. Sedoheptulose 7-phosphate + D-Glyceraldehyde 3-phosphate <=> D-Ribose 5-phosphate + D-Xylulose 5-phosphate (R01641, EC 2.2.1.1). Catalysed by transketolase: ACLA_021930.
- D-Ribose 5-phosphate <=> 5-Phospho-alpha-D-ribose 1-diphosphate. ATP + D-Ribose 5-phosphate <=> AMP + 5-Phospho-alpha-D-ribose 1-diphosphate (R01049, EC 2.7.6.1). Catalysed by ribose-phosphate pyrophosphokinase: ACLA_007390, ACLA_041080, ACLA_049960.
- D-Ribose 5-phosphate <=> D-Ribulose 5-phosphate (R01056, EC 5.3.1.6). Catalysed by ribose 5-phosphate isomerase B: ACLA_070000.
- D-Glyceraldehyde 3-phosphate + Sedoheptulose 7-phosphate <=> D-Erythrose 4-phosphate + D-Fructose 6-phosphate. Sedoheptulose 7-phosphate + D-Glyceraldehyde 3-phosphate <=> D-Erythrose 4-phosphate + D-Fructose 6-phosphate (R08575, EC 2.2.1.2). Catalysed by transaldolase: ACLA_011340.
- D-Fructose 6-phosphate <=> D-Fructose 1,6-bisphosphate. D-Fructose 1,6-bisphosphate + H2O <=> D-Fructose 6-phosphate + Orthophosphate (R00762, EC 3.1.3.11). Catalysed by fructose-1,6-bisphosphatase I: ACLA_050400.
- L-2-Aminoadipate <=> 2-Oxoadipate. L-2-Aminoadipate + 2-Oxoglutarate <=> 2-Oxoadipate + L-Glutamate (R01939, EC 2.6.1.39). Catalysed by aromatic amino acid aminotransferase I / 2-aminoadipate transaminase: ACLA_073980.
- 2-Oxoadipate <=> Glutaryl-CoA. 2-Oxoadipate + CoA + NAD+ <=> Glutaryl-CoA + CO2 + NADH + H+ (R01933, EC 1.2.1.-). Catalysed by dihydrolipoyl dehydrogenase: ACLA_092730; 2-oxoglutarate dehydrogenase E2 component (dihydrolipoamide succinyltransferase): ACLA_033390.
- Glutaryl-CoA <=> Crotonoyl-CoA. Glutaryl-CoA + Electron-transferring flavoprotein <=> Crotonoyl-CoA + Reduced electron-transferring flavoprotein + CO2 (R02488, EC 1.3.8.6). Catalysed by glutaryl-CoA dehydrogenase: ACLA_034000.
- L-2-Aminoadipate <=> L-2-Aminoadipate adenylate. L-2-Aminoadipate + ATP <=> L-2-Aminoadipate adenylate + Diphosphate (R03098, EC 1.2.1.95). Catalysed by L-2-aminoadipate reductase: ACLA_050330.
- L-2-Aminoadipate adenylate <=> alpha-Aminoadipoyl-S-acyl enzyme. L-2-Aminoadipate adenylate + Holo-Lys2 <=> alpha-Aminoadipoyl-S-acyl enzyme + AMP (R04863, EC 1.2.1.95). Catalysed by L-2-aminoadipate reductase: ACLA_050330.
- alpha-Aminoadipoyl-S-acyl enzyme <=> L-2-Aminoadipate 6-semialdehyde. alpha-Aminoadipoyl-S-acyl enzyme + NADPH + H+ <=> L-2-Aminoadipate 6-semialdehyde + Holo-Lys2 + NADP+ (R04390, EC 1.2.1.95). Catalysed by L-2-aminoadipate reductase: ACLA_050330.
- N6-(L-1,3-Dicarboxypropyl)-L-lysine <=> L-Lysine. N6-(L-1,3-Dicarboxypropyl)-L-lysine + NAD+ + H2O <=> L-Lysine + 2-Oxoglutarate + NADH + H+ (R00715, EC 1.5.1.7). Catalysed by saccharopine dehydrogenase (NAD+, L-lysine forming): ACLA_039590.
- L-2-Aminoadipate 6-semialdehyde <=> N6-(L-1,3-Dicarboxypropyl)-L-lysine. N6-(L-1,3-Dicarboxypropyl)-L-lysine + NADP+ + H2O <=> L-Glutamate + L-2-Aminoadipate 6-semialdehyde + NADPH + H+ (R02315, EC 1.5.1.10). Catalysed by saccharopine dehydrogenase (NADP+, L-glutamate forming): ACLA_003400, ACLA_050430.
- Cephalosporin C <=> (7R)-7-(5-Carboxy-5-oxopentanoyl)aminocephalosporinate. Cephalosporin C + H2O + Oxygen <=> (7R)-7-(5-Carboxy-5-oxopentanoyl)aminocephalosporinate + Ammonia + Hydrogen peroxide (R07400, EC 1.4.3.3). Catalysed by D-amino-acid oxidase: ACLA_014370, ACLA_016940.
- S-Adenosyl-L-methionine <=> S-Adenosylmethioninamine. S-Adenosyl-L-methionine + H+ <=> S-Adenosylmethioninamine + CO2 (R00178, EC 4.1.1.50). Catalysed by S-adenosylmethionine decarboxylase: ACLA_001510.
- L-Arginine <=> Urea + L-Ornithine. L-Arginine + H2O <=> L-Ornithine + Urea (R00551, EC 3.5.3.1). Catalysed by arginase: ACLA_039330.
- Urea <=> Urea-1-carboxylate. ATP + Urea + HCO3- <=> ADP + Orthophosphate + Urea-1-carboxylate (R00774, EC 6.3.4.6). Catalysed by urea/guanidine carboxylase: ACLA_019830.
- Agmatine <=> N-Carbamoylputrescine. Agmatine + H2O <=> N-Carbamoylputrescine + Ammonia (R01416, EC 3.5.3.12). Catalysed by agmatine deiminase: ACLA_053210.
- Prephenate <=> 3-(4-Hydroxyphenyl)pyruvate. Prephenate + NADP+ <=> 3-(4-Hydroxyphenyl)pyruvate + CO2 + NADPH + H+ (R01730, EC 1.3.1.13). Catalysed by prephenate dehydrogenase (NADP+): ACLA_069470.
- Isocitrate <=> 2-Oxoglutarate. Isocitrate + NAD+ <=> 2-Oxoglutarate + CO2 + NADH + H+ (R00709, EC 1.1.1.41). Catalysed by isocitrate dehydrogenase (NAD+): ACLA_022670, ACLA_088150.
- Isocitrate <=> Oxalosuccinate. Isocitrate + NADP+ <=> Oxalosuccinate + NADPH + H+ (R01899, EC 1.1.1.42). Catalysed by isocitrate dehydrogenase: ACLA_036650.
- Oxalosuccinate <=> 2-Oxoglutarate. Oxalosuccinate <=> 2-Oxoglutarate + CO2 (R00268, EC 1.1.1.42). Catalysed by isocitrate dehydrogenase: ACLA_036650.
- (S)-Malate <=> Fumarate. (S)-Malate <=> Fumarate + H2O (R01082, EC 4.2.1.2). Catalysed by fumarate hydratase, class II: ACLA_098000.
- D-Glucose 1-phosphate <=> ADP-glucose. ADP-glucose + H2O <=> AMP + D-Glucose 1-phosphate (R00951, EC 3.6.1.21). Catalysed by ADP-sugar diphosphatase: ACLA_012270.
- D-Glucose 1-phosphate <=> alpha-D-Glucose 6-phosphate (R00959, EC 5.4.2.2). Catalysed by phosphoglucomutase: ACLA_039720, ACLA_092700.
- alpha-D-Glucose 6-phosphate <=> beta-D-Glucose 6-phosphate (R02739, EC 5.1.3.15, 5.3.1.9). Catalysed by glucose-6-phosphate 1-epimerase: ACLA_048260; glucose-6-phosphate isomerase: ACLA_068850.
- beta-D-Glucose 6-phosphate <=> D-Glucono-1,5-lactone 6-phosphate. beta-D-Glucose 6-phosphate + NADP+ <=> D-Glucono-1,5-lactone 6-phosphate + NADPH + H+ (R02736, EC 1.1.1.363, 1.1.1.49). Catalysed by glucose-6-phosphate 1-dehydrogenase: ACLA_036450.
- D-Glucono-1,5-lactone 6-phosphate <=> 6-Phospho-D-gluconate. D-Glucono-1,5-lactone 6-phosphate + H2O <=> 6-Phospho-D-gluconate (R02035, EC 3.1.1.31). Catalysed by 6-phosphogluconolactonase: ACLA_031450.
- 6-Phospho-D-gluconate <=> D-Ribulose 5-phosphate. 6-Phospho-D-gluconate + NADP+ <=> D-Ribulose 5-phosphate + CO2 + NADPH + H+ (R01528, EC 1.1.1.44). Catalysed by 6-phosphogluconate dehydrogenase: ACLA_082590, ACLA_083680.
- 6-Phospho-D-gluconate <=> D-Ribulose 5-phosphate. 6-Phospho-D-gluconate + NAD+ <=> D-Ribulose 5-phosphate + CO2 + NADH + H+ (R10221, EC 1.1.1.343). Catalysed by 6-phosphogluconate dehydrogenase: ACLA_082590, ACLA_083680.
- beta-D-Glucose 6-phosphate <=> D-Glucono-1,5-lactone 6-phosphate. beta-D-Glucose 6-phosphate + NAD+ <=> D-Glucono-1,5-lactone 6-phosphate + NADH + H+ (R10907, EC 1.1.1.363). Catalysed by glucose-6-phosphate 1-dehydrogenase: ACLA_036450.
- alpha-D-Glucose 6-phosphate <=> beta-D-Fructose 6-phosphate (R02740, EC 5.3.1.9). Catalysed by glucose-6-phosphate isomerase: ACLA_068850.
- alpha-D-Glucose 6-phosphate <=> D-Fructose 6-phosphate (R13199, EC 5.3.1.9). Catalysed by glucose-6-phosphate isomerase: ACLA_068850.
- D-Glucose 1-phosphate <=> D-Glucose 6-phosphate (R08639, EC 5.4.2.2). Catalysed by phosphoglucomutase: ACLA_039720, ACLA_092700.
- D-Glucose 6-phosphate <=> D-Glucose. ATP + D-Glucose <=> ADP + D-Glucose 6-phosphate (R00299, EC 2.7.1.1). Catalysed by hexokinase: ACLA_005730, ACLA_068420, ACLA_096650, ACLA_098220.
- D-Gluconic acid <=> 6-Phospho-D-gluconate. ATP + D-Gluconic acid <=> ADP + 6-Phospho-D-gluconate (R01737, EC 2.7.1.12). Catalysed by gluconokinase: ACLA_051060.
- D-Glucose 6-phosphate <=> D-Fructose 6-phosphate (R00771, EC 5.3.1.9). Catalysed by glucose-6-phosphate isomerase: ACLA_068850.
- D-Glucose 6-phosphate <=> 1D-myo-Inositol 3-phosphate (R07324, EC 5.5.1.4). Catalysed by myo-inositol-1-phosphate synthase: ACLA_094340.
- 1D-myo-Inositol 3-phosphate <=> myo-Inositol. 1D-myo-Inositol 3-phosphate + H2O <=> myo-Inositol + Orthophosphate (R01187, EC 3.1.3.25). Catalysed by myo-inositol-1(or 4)-monophosphatase: ACLA_024040, ACLA_060550.
- myo-Inositol <=> 2,4,6/3,5-Pentahydroxycyclohexanone. myo-Inositol + NAD+ <=> 2,4,6/3,5-Pentahydroxycyclohexanone + NADH + H+ (R01183, EC 1.1.1.18). Catalysed by myo-inositol 2-dehydrogenase / D-chiro-inositol 1-dehydrogenase: ACLA_069260.
- Starch <=> D-Glucose 1-phosphate. Starch + Orthophosphate <=> Amylose + D-Glucose 1-phosphate (R02111, EC 2.4.1.1). Catalysed by glycogen phosphorylase: ACLA_022540; glycogen debranching enzyme: ACLA_032290.
- Starch <=> Maltose + Dextrin. Starch <=> Dextrin + Maltose (R02112, EC 3.2.1.1). Catalysed by alpha-amylase: ACLA_020060, ACLA_049350, ACLA_052920, ACLA_063440, ACLA_072270, ACLA_091300, ACLA_094070.
- Maltodextrin <=> Maltose. Maltodextrin + H2O <=> Maltose (R11262, EC 3.2.1.1). Catalysed by alpha-amylase: ACLA_020060, ACLA_049350, ACLA_052920, ACLA_063440, ACLA_072270, ACLA_091300, ACLA_094070.
- alpha,alpha-Trehalose <=> D-Glucose. alpha,alpha-Trehalose + H2O <=> 2 D-Glucose (R00010, EC 3.2.1.28). Catalysed by alpha,alpha-trehalase: ACLA_052490.
- L-Homoserine <=> O-Succinyl-L-homoserine. Succinyl-CoA + L-Homoserine <=> CoA + O-Succinyl-L-homoserine (R01777, EC 2.3.1.46). Catalysed by homoserine O-acetyltransferase/O-succinyltransferase: ACLA_010470.
- O-Succinyl-L-homoserine <=> Succinate + L-Cystathionine. O-Succinyl-L-homoserine + L-Cysteine <=> L-Cystathionine + Succinate (R03260, EC 2.5.1.48). Catalysed by cystathionine gamma-synthase: ACLA_033490, ACLA_078450.
- Succinate <=> Succinyl-CoA. GTP + Succinate + CoA <=> GDP + Orthophosphate + Succinyl-CoA (R00432, EC 6.2.1.4). Catalysed by succinyl-CoA synthetase alpha subunit: ACLA_009460, ACLA_024680; succinyl-CoA synthetase beta subunit: ACLA_053840, ACLA_078590.
- Succinate <=> Succinyl-CoA. ITP + Succinate + CoA <=> IDP + Orthophosphate + Succinyl-CoA (R00727, EC 6.2.1.4). Catalysed by succinyl-CoA synthetase alpha subunit: ACLA_009460, ACLA_024680; succinyl-CoA synthetase beta subunit: ACLA_053840, ACLA_078590.
- Succinate <=> Fumarate. Quinone + Succinate <=> Hydroquinone + Fumarate (R02164, EC 1.3.5.1). Catalysed by succinate dehydrogenase (ubiquinone) flavoprotein subunit: ACLA_035740; succinate dehydrogenase (ubiquinone) iron-sulfur subunit: ACLA_013460; succinate dehydrogenase (ubiquinone) cytochrome b560 subunit: ACLA_010860; succinate dehydrogenase (ubiquinone) membrane anchor subunit: ACLA_019770.
- L-Threonine <=> Glycine. L-Threonine <=> Glycine + Acetaldehyde (R00751, EC 4.1.2.48). Catalysed by threonine aldolase: ACLA_008260, ACLA_072550.
- L-Threonine <=> 2-Oxobutanoate. L-Threonine <=> 2-Oxobutanoate + Ammonia (R00996, EC 4.3.1.19). Catalysed by threonine dehydratase: ACLA_041930, ACLA_047500; L-serine/L-threonine ammonia-lyase: ACLA_028470, ACLA_047180.
- Fe-coproporphyrin III <=> Coproporphyrin III. Fe-coproporphyrin III + 2 H+ <=> Coproporphyrin III + Fe2+ (R11329, EC 4.99.1.9). Catalysed by protoporphyrin/coproporphyrin ferrochelatase: ACLA_012760.
- Aminofructose 6-phosphate <=> Iminoerythrose 4-phosphate. Aminofructose 6-phosphate + D-Ribose 5-phosphate <=> Iminoerythrose 4-phosphate + Sedoheptulose 7-phosphate (R06590, EC 2.2.1.1). Catalysed by transketolase: ACLA_021930.
- Cadaverine <=> 5-Aminopentanal. Cadaverine + H2O + Oxygen <=> 5-Aminopentanal + Ammonia + Hydrogen peroxide (R06740, EC 1.4.3.21). Catalysed by primary-amine oxidase: ACLA_005880, ACLA_010630, ACLA_042070, ACLA_063240.
- Links Fusarinine C and Triacetylfusarinine C. Fusarinine C + 3 Acetyl-CoA <=> Triacetylfusarinine C + 3 CoA (R13755, EC 2.3.1.-). Catalysed by fusarinine C N2-transacetylase: ACLA_060330.
- AMP <=> ADP. ADP + H2O <=> AMP + Orthophosphate (R00122, EC 3.6.1.5). Catalysed by Golgi apyrase: ACLA_014050.
- AMP <=> ADP. ATP + AMP <=> 2 ADP (R00127, EC 2.7.4.3). Catalysed by adenylate kinase: ACLA_027080; adenylate kinase: ACLA_008870.
- AMP <=> IMP. AMP + H2O <=> IMP + Ammonia (R00181, EC 3.5.4.6). Catalysed by AMP deaminase: ACLA_042850.
- IMP <=> 1-(5'-Phosphoribosyl)-5-formamido-4-imidazolecarboxamide. IMP + H2O <=> 1-(5'-Phosphoribosyl)-5-formamido-4-imidazolecarboxamide (R01127, EC 3.5.4.10). Catalysed by phosphoribosylaminoimidazolecarboxamide formyltransferase / IMP cyclohydrolase: ACLA_047010.
- IMP <=> Xanthosine 5'-phosphate. IMP + NAD+ + H2O <=> Xanthosine 5'-phosphate + NADH + H+ (R01130, EC 1.1.1.205). Catalysed by IMP dehydrogenase: ACLA_090890.
- Xanthosine <=> Xanthine. Xanthosine + Orthophosphate <=> Xanthine + alpha-D-Ribose 1-phosphate (R02297, EC 2.4.2.1). Catalysed by purine-nucleoside phosphorylase: ACLA_095230.
- AMP <=> ADP. Nucleoside triphosphate + AMP <=> NDP + ADP (R00333, EC 2.7.4.10). Catalysed by nucleoside-triphosphate--adenylate kinase: ACLA_031190.
- L-Asparagine <=> L-Aspartate. L-Asparagine + H2O <=> L-Aspartate + Ammonia (R00485, EC 3.5.1.1). Catalysed by L-asparaginase: ACLA_031650, ACLA_090260.
- Sulfate <=> Adenylyl sulfate. ATP + Sulfate <=> Diphosphate + Adenylyl sulfate (R00529, EC 2.7.7.4). Catalysed by sulfate adenylyltransferase: ACLA_034480.
- L-Asparagine <=> L-Aspartate. ATP + L-Aspartate + L-Glutamine + H2O <=> AMP + Diphosphate + L-Asparagine + L-Glutamate (R00578, EC 6.3.5.4). Catalysed by asparagine synthase (glutamine-hydrolysing): ACLA_046190.
- N-Acetylornithine <=> L-Ornithine. N-Acetylornithine + H2O <=> Acetate + L-Ornithine (R00669, EC 3.5.1.16). Catalysed by acetylornithine deacetylase: ACLA_013260, ACLA_088580.
- (S)-Lactate <=> Pyruvate. (S)-Lactate + NAD+ <=> Pyruvate + NADH + H+ (R00703, EC 1.1.1.27). Catalysed by L-lactate dehydrogenase: ACLA_004370.
- Ethanol <=> Acetaldehyde. Ethanol + NADP+ <=> Acetaldehyde + NADPH + H+ (R00746, EC 1.1.1.2). Catalysed by alcohol dehydrogenase (NADP+): ACLA_025770, ACLA_039770, ACLA_043600, ACLA_065540.
- Ethanol <=> Acetaldehyde. Ethanol + NAD+ <=> Acetaldehyde + NADH + H+ (R00754, EC 1.1.1.1). Catalysed by S-(hydroxymethyl)glutathione dehydrogenase / alcohol dehydrogenase: ACLA_094350; alcohol dehydrogenase, propanol-preferring: ACLA_006080, ACLA_009560, ACLA_066630, ACLA_069940.
- 5-Phosphoribosylamine <=> 5-Phospho-alpha-D-ribose 1-diphosphate. 5-Phosphoribosylamine + Diphosphate + L-Glutamate <=> L-Glutamine + 5-Phospho-alpha-D-ribose 1-diphosphate + H2O (R01072, EC 2.4.2.14). Catalysed by amidophosphoribosyltransferase: ACLA_096860.
- L-Leucine <=> 4-Methyl-2-oxopentanoate. L-Leucine + 2-Oxoglutarate <=> 4-Methyl-2-oxopentanoate + L-Glutamate (R01090, EC 2.6.1.42). Catalysed by branched-chain amino acid aminotransferase: ACLA_032830, ACLA_045480, ACLA_061410, ACLA_069440, ACLA_093740.
- Butanoyl-CoA <=> Crotonoyl-CoA. Butanoyl-CoA + FAD <=> FADH2 + Crotonoyl-CoA (R01175, EC 1.3.3.6, 1.3.8.7). Catalysed by acyl-CoA oxidase: ACLA_007790, ACLA_094690; acyl-CoA dehydrogenase: ACLA_008220, ACLA_009830; short-chain 2-methylacyl-CoA dehydrogenase: ACLA_020510.
- alpha-D-Glucose <=> beta-D-Glucose (R01602, EC 5.1.3.3). Catalysed by aldose 1-epimerase: ACLA_033730, ACLA_040950, ACLA_098890.
- beta-D-Glucose <=> beta-D-Glucose 6-phosphate. ATP + beta-D-Glucose <=> ADP + beta-D-Glucose 6-phosphate (R01600, EC 2.7.1.1). Catalysed by hexokinase: ACLA_005730, ACLA_068420, ACLA_096650, ACLA_098220.
- Apo-[acyl-carrier protein] <=> Acyl-carrier protein. CoA + Apo-[acyl-carrier protein] <=> Adenosine 3',5'-bisphosphate + Acyl-carrier protein (R01625, EC 2.7.8.7). Catalysed by holo-[acyl-carrier protein] synthase: ACLA_054370.
- alpha-D-Glucose <=> alpha-D-Glucose 6-phosphate. ATP + alpha-D-Glucose <=> ADP + alpha-D-Glucose 6-phosphate (R01786, EC 2.7.1.1). Catalysed by hexokinase: ACLA_005730, ACLA_068420, ACLA_096650, ACLA_098220.
- Homoisocitrate <=> 2-Oxoadipate. Homoisocitrate + NAD+ <=> 2-Oxoadipate + CO2 + NADH + H+ (R01934, EC 1.1.1.87). Catalysed by homoisocitrate dehydrogenase: ACLA_081560.
- 2-Hexaprenyl-3-methyl-5-hydroxy-6-methoxy-1,4-benzoquinone <=> Ubiquinone-6. 2-Hexaprenyl-3-methyl-5-hydroxy-6-methoxy-1,4-benzoquinone + S-Adenosyl-L-methionine <=> Ubiquinone-6 + S-Adenosyl-L-homocysteine (R02175, EC 2.1.1.64). Catalysed by polyprenyldihydroxybenzoate methyltransferase / 3-demethylubiquinol 3-O-methyltransferase: ACLA_049570.
- N-Acetylornithine <=> N-Acetyl-L-glutamate 5-semialdehyde. N-Acetylornithine + 2-Oxoglutarate <=> N-Acetyl-L-glutamate 5-semialdehyde + L-Glutamate (R02283, EC 2.6.1.11). Catalysed by acetylornithine aminotransferase: ACLA_071370.
- Prunasin <=> Mandelonitrile. Prunasin + H2O <=> Mandelonitrile + D-Glucose (R02558, EC 3.2.1.21). Catalysed by beta-glucosidase: ACLA_019180, ACLA_020660, ACLA_040420; beta-glucosidase: ACLA_007810, ACLA_010340, ACLA_010450, ACLA_028810, ACLA_083710, ACLA_087610, ACLA_096980.
- Prunasin <=> Amygdalin. Prunasin + D-Glucose <=> Amygdalin + H2O (R02985, EC 3.2.1.21). Catalysed by beta-glucosidase: ACLA_019180, ACLA_020660, ACLA_040420; beta-glucosidase: ACLA_007810, ACLA_010340, ACLA_010450, ACLA_028810, ACLA_083710, ACLA_087610, ACLA_096980.
- (S)-3-Hydroxybutanoyl-CoA <=> Crotonoyl-CoA. (S)-3-Hydroxybutanoyl-CoA <=> Crotonoyl-CoA + H2O (R03026, EC 4.2.1.17). Catalysed by enoyl-CoA hydratase: ACLA_044520, ACLA_069910.
- (S)-2-Methylbutanoyl-CoA <=> 2-Methylbut-2-enoyl-CoA. (S)-2-Methylbutanoyl-CoA + Acceptor <=> 2-Methylbut-2-enoyl-CoA + Reduced acceptor (R03172, EC 1.3.8.5, 1.3.8.7). Catalysed by acyl-CoA dehydrogenase: ACLA_008220, ACLA_009830; short-chain 2-methylacyl-CoA dehydrogenase: ACLA_020510.
- Links (S)-2-Methylbutanoyl-CoA and CoA. (S)-2-Methylbutanoyl-CoA + Enzyme N6-(dihydrolipoyl)lysine <=> CoA + [Dihydrolipoyllysine-residue (2-methylpropanoyl)transferase] S-(2-methylbutanoyl)dihydrolipoyllysine (R03174, EC 2.3.1.168). Catalysed by 2-oxoisovalerate dehydrogenase E2 component (dihydrolipoyl transacylase): ACLA_051040.
- Lathosterol <=> 5alpha-Cholest-8-en-3beta-ol (R03353, EC 5.3.3.5). Catalysed by cholestenol Delta-isomerase: ACLA_020260.
- 5-Phosphoribosylamine <=> 5'-Phosphoribosylglycinamide. ATP + 5-Phosphoribosylamine + Glycine <=> ADP + Orthophosphate + 5'-Phosphoribosylglycinamide (R04144, EC 6.3.4.13). Catalysed by phosphoribosylamine--glycine ligase / phosphoribosylformylglycinamidine cyclo-ligase: ACLA_095810.
- 5'-Phosphoribosylglycinamide <=> 5'-Phosphoribosyl-N-formylglycinamide. 10-Formyltetrahydrofolate + 5'-Phosphoribosylglycinamide <=> Tetrahydrofolate + 5'-Phosphoribosyl-N-formylglycinamide (R04325, EC 2.1.2.2). Catalysed by phosphoribosylglycinamide formyltransferase: ACLA_069830.
- 5'-Phosphoribosyl-N-formylglycinamide <=> 2-(Formamido)-N1-(5'-phosphoribosyl)acetamidine. ATP + 5'-Phosphoribosyl-N-formylglycinamide + L-Glutamine + H2O <=> ADP + Orthophosphate + 2-(Formamido)-N1-(5'-phosphoribosyl)acetamidine + L-Glutamate (R04463, EC 6.3.5.3). Catalysed by phosphoribosylformylglycinamidine synthase: ACLA_002440.
- 2-(Formamido)-N1-(5'-phosphoribosyl)acetamidine <=> Aminoimidazole ribotide. ATP + 2-(Formamido)-N1-(5'-phosphoribosyl)acetamidine <=> ADP + Orthophosphate + Aminoimidazole ribotide (R04208, EC 6.3.3.1). Catalysed by phosphoribosylamine--glycine ligase / phosphoribosylformylglycinamidine cyclo-ligase: ACLA_095810.
- 1-(5-Phospho-D-ribosyl)-5-amino-4-imidazolecarboxylate <=> Aminoimidazole ribotide. 1-(5-Phospho-D-ribosyl)-5-amino-4-imidazolecarboxylate <=> Aminoimidazole ribotide + CO2 (R04209, EC 4.1.1.21). Catalysed by phosphoribosylaminoimidazole carboxylase: ACLA_051590.
- 1-(5-Phospho-D-ribosyl)-5-amino-4-imidazolecarboxylate <=> 1-(5'-Phosphoribosyl)-5-amino-4-(N-succinocarboxamide)-imidazole. ATP + 1-(5-Phospho-D-ribosyl)-5-amino-4-imidazolecarboxylate + L-Aspartate <=> ADP + Orthophosphate + 1-(5'-Phosphoribosyl)-5-amino-4-(N-succinocarboxamide)-imidazole (R04591, EC 6.3.2.6). Catalysed by phosphoribosylaminoimidazole-succinocarboxamide synthase: ACLA_034160.
- 1-(5'-Phosphoribosyl)-5-amino-4-(N-succinocarboxamide)-imidazole <=> 1-(5'-Phosphoribosyl)-5-amino-4-imidazolecarboxamide. 1-(5'-Phosphoribosyl)-5-amino-4-(N-succinocarboxamide)-imidazole <=> Fumarate + 1-(5'-Phosphoribosyl)-5-amino-4-imidazolecarboxamide (R04559, EC 4.3.2.2). Catalysed by adenylosuccinate lyase: ACLA_070850.
- 1-(5'-Phosphoribosyl)-5-amino-4-imidazolecarboxamide <=> 1-(5'-Phosphoribosyl)-5-formamido-4-imidazolecarboxamide. 10-Formyltetrahydrofolate + 1-(5'-Phosphoribosyl)-5-amino-4-imidazolecarboxamide <=> Tetrahydrofolate + 1-(5'-Phosphoribosyl)-5-formamido-4-imidazolecarboxamide (R04560, EC 2.1.2.3). Catalysed by phosphoribosylaminoimidazolecarboxamide formyltransferase / IMP cyclohydrolase: ACLA_047010.
- (2S,3S)-3-Hydroxy-2-methylbutanoyl-CoA <=> 2-Methylbut-2-enoyl-CoA. (2S,3S)-3-Hydroxy-2-methylbutanoyl-CoA <=> 2-Methylbut-2-enoyl-CoA + H2O (R04204, EC 4.2.1.17). Catalysed by enoyl-CoA hydratase: ACLA_044520, ACLA_069910.
- Homoisocitrate <=> (Z)-But-1-ene-1,2,4-tricarboxylate. Homoisocitrate <=> (Z)-But-1-ene-1,2,4-tricarboxylate + H2O (R04371, EC 4.2.1.36). Catalysed by homoaconitate hydratase: ACLA_011660.
- Lathosterol <=> 7-Dehydrocholesterol. Lathosterol + 2 Ferrocytochrome b5 + Oxygen + 2 H+ <=> 7-Dehydrocholesterol + 2 Ferricytochrome b5 + 2 H2O (R07215, EC 1.14.19.20). Catalysed by Delta7-sterol 5-desaturase: ACLA_020750, ACLA_095400.
- Diplopterol <=> Squalene. Squalene + H2O <=> Diplopterol (R07323, EC 4.2.1.129). Catalysed by squalene-hopene/tetraprenyl-beta-curcumene cyclase: ACLA_024280.
- 1,7-Dimethylxanthine <=> 1,7-Dimethyluric acid. 1,7-Dimethylxanthine + Oxygen + H2O <=> 1,7-Dimethyluric acid + Hydrogen peroxide (R07977, EC 1.17.3.2). Catalysed by xanthine dehydrogenase/oxidase: ACLA_050310.
- Versiconol acetate <=> Versiconol. Versiconol acetate + H2O <=> Versiconol + Acetate (R10398, EC 3.1.1.94). Catalysed by versiconal hemiacetal acetate esterase: ACLA_062700.
- Very-long-chain (3R)-3-hydroxyacyl-CoA <=> Very-long-chain 3-oxoacyl-CoA. Very-long-chain (3R)-3-hydroxyacyl-CoA + NADP+ <=> Very-long-chain 3-oxoacyl-CoA + NADPH + H+ (R10826, EC 1.1.1.330). Catalysed by 17beta-estradiol 17-dehydrogenase / very-long-chain 3-oxoacyl-CoA reductase: ACLA_019100, ACLA_070510.
- Very-long-chain (3R)-3-hydroxyacyl-CoA <=> Very-long-chain trans-2,3-dehydroacyl-CoA. Very-long-chain (3R)-3-hydroxyacyl-CoA <=> Very-long-chain trans-2,3-dehydroacyl-CoA + H2O (R10827, EC 4.2.1.134). Catalysed by very-long-chain (3R)-3-hydroxyacyl-CoA dehydratase: ACLA_049480.
- Very-long-chain trans-2,3-dehydroacyl-CoA <=> Very-long-chain acyl-CoA. Very-long-chain acyl-CoA + NADP+ <=> Very-long-chain trans-2,3-dehydroacyl-CoA + NADPH + H+ (R10828, EC 1.3.1.93). Catalysed by very-long-chain enoyl-CoA reductase: ACLA_049930.
- UDP-glucose <=> D-Glucose 1-phosphate. UTP + D-Glucose 1-phosphate <=> Diphosphate + UDP-glucose (R00289, EC 2.7.7.9). Catalysed by UTP--glucose-1-phosphate uridylyltransferase: ACLA_065720.
- UDP-glucose <=> Amylose. UDP-glucose + Amylose <=> UDP + Amylose (R00292, EC 2.4.1.11). Catalysed by glycogen synthase: ACLA_002680; glycogenin: ACLA_029080.
- D-Fructose <=> D-Fructose 6-phosphate. ATP + D-Fructose <=> ADP + D-Fructose 6-phosphate (R00760, EC 2.7.1.1). Catalysed by hexokinase: ACLA_005730, ACLA_068420, ACLA_096650, ACLA_098220.
- Sucrose <=> D-Fructose. Sucrose + H2O <=> D-Fructose + D-Glucose (R00801, EC 3.2.1.20, 3.2.1.26). Catalysed by alpha-glucosidase: ACLA_019300, ACLA_035550, ACLA_049370, ACLA_070560; beta-fructofuranosidase: ACLA_094550.
- UDP-glucose <=> alpha,alpha'-Trehalose 6-phosphate. UDP-glucose + alpha-D-Glucose 6-phosphate <=> UDP + alpha,alpha'-Trehalose 6-phosphate (R02737, EC 2.4.1.15). Catalysed by trehalose 6-phosphate synthase: ACLA_017200, ACLA_055420, ACLA_086200, ACLA_090490; trehalose 6-phosphate synthase/phosphatase: ACLA_033660.
- alpha,alpha'-Trehalose 6-phosphate <=> alpha,alpha-Trehalose. alpha,alpha'-Trehalose 6-phosphate + H2O <=> alpha,alpha-Trehalose + Orthophosphate (R02778, EC 3.1.3.12). Catalysed by trehalose 6-phosphate synthase/phosphatase: ACLA_033660.
- (S)-3-Methyl-2-oxopentanoic acid + Enzyme N6-(lipoyl)lysine <=> [Dihydrolipoyllysine-residue (2-methylpropanoyl)transferase] S-(2-methylbutanoyl)dihydrolipoyllysine + CO2 (R04225, EC 1.2.4.4). Catalysed by 2-oxoisovalerate dehydrogenase E1 component subunit alpha: ACLA_083580; 2-oxoisovalerate dehydrogenase E1 component subunit beta: ACLA_062990.
- Episterol + 2 Ferrocytochrome b5 + Oxygen + 2 H+ <=> 5,7,24(28)-Ergostatrienol + 2 Ferricytochrome b5 + 2 H2O (R07505). Catalysed by Delta7-sterol 5-desaturase: ACLA_020750, ACLA_095400.
- Enzyme N6-(dihydrolipoyl)lysine + NAD+ <=> Enzyme N6-(lipoyl)lysine + NADH + H+ (R07618, EC 1.8.1.4). Catalysed by dihydrolipoyl dehydrogenase: ACLA_092730.

Other genes on the map:
- ACLA_038990: pyruvate decarboxylase [K01568; EC 4.1.1.1]
- ACLA_099190: pyruvate decarboxylase, putative [K01568; EC 4.1.1.1]
- ACLA_099400: pyruvate decarboxylase [K01568; EC 4.1.1.1]
- ACLA_040440: acyl-CoA:6-aminopenicillanic-acid-acyltransferase, putative [K19200]
- ACLA_072100: aminotransferase, putative [K20247; EC 4.4.1.36]
- ACLA_005640: alpha,alpha-trehalose phosphate synthase subunit TPS3, putative [K22337]
- ACLA_090480: alpha,alpha-trehalose phosphate synthase subunit, putative [K22337]

Modules complete in this genome:
- Valine/isoleucine biosynthesis, pyruvate => valine / 2-oxobutanoate => isoleucine (M00019)
- Shikimate pathway, phosphoenolpyruvate + erythrose-4P => chorismate (M00022)
- Tryptophan biosynthesis, chorismate => tryptophan (M00023)
- Phenylalanine biosynthesis, chorismate => phenylpyruvate => phenylalanine (M00024)
- C10-C20 isoprenoid biosynthesis, non-plant eukaryotes (M00367)
- Histidine biosynthesis, PRPP => histidine (M00026)
- Glyoxylate cycle (M00012)
- Ergocalciferol biosynthesis, FPP => ergosterol/ergocalciferol (M00102)
- Threonine biosynthesis, aspartate => homoserine => threonine (M00018)
- C5 isoprenoid biosynthesis, mevalonate pathway (M00095)
- Leucine biosynthesis, 2-oxoisovalerate => 2-oxoisocaproate (M00432)
- Heme biosynthesis, animals and fungi, glycine => heme (M00868)
- Fumiquinazoline biosynthesis, tryptophan + alanine + anthranilate => fumiquinazoline (M00901)
- Ergothioneine biosynthesis, fungi, histidine => ergothioneine (M01061)
- Ferricrocin biosynthesis, ornithine => ferricrocin (M01070)
- Fusarinine C biosynthesis, ornithine => fusarinine C (M01071)
